Beta oxidation of even-chain fatty acids (mitochondrial) in Homo sapiens
Subsystem of MCF7model (SysBioChalmers/EnzymeConstrained_humanModels), a genome-scale metabolic model of Homo sapiens. It holds 59 reactions and 11 genes.

- docosanoyl-CoA + FAD -> (2E)-docosenoyl-CoA + FADH2 in the mitochondria. Medium-Chain Acyl Coenzyme A Dehydrogenase (EC 1.3.8.7, 1.3.8.8, 1.3.8.9, 1.3.99.-), encoded by ACADVL or ACADM or ACAD9.
- (2E)-docosenoyl-CoA + H2O -> 3-hydroxydocosanoyl-CoA in the mitochondria. Enoyl Coenzyme A Hydratase (EC 4.2.1.17), encoded by HADHA or ECHS1.
- 3-hydroxydocosanoyl-CoA + NAD+ -> 3-oxodocosanoyl-CoA + H+ + NADH in the mitochondria. 3-Hydroxyacyl Coenzyme A Dehydrogenase (EC 1.1.1.35, 1.1.1.211), encoded by HSD17B10 or HADHA or HADH.
- 3-oxodocosanoyl-CoA + CoA -> acetyl-CoA + eicosanoyl-CoA in the mitochondria. Acetyl Coenzyme A C-Acyltransferase (EC 2.3.1.16, 1.1.1.211), encoded by HADHA or HADHB or ACAA2.
- eicosanoyl-CoA + FAD -> (2E)-eicosenoyl-CoA + FADH2 in the mitochondria. Medium-Chain Acyl Coenzyme A Dehydrogenase (EC 1.3.8.7, 1.3.8.8, 1.3.8.9, 1.3.99.-), encoded by ACADVL or ACADM or ACAD9.
- (2E)-eicosenoyl-CoA + H2O -> 3-hydroxyeicosanoyl-CoA in the mitochondria. Enoyl Coenzyme A Hydratase (EC 4.2.1.17), encoded by HADHA or ECHS1.
- 3-hydroxyeicosanoyl-CoA + NAD+ -> 3-oxoeicosanoyl-CoA + H+ + NADH in the mitochondria. 3-Hydroxyacyl Coenzyme A Dehydrogenase (EC 1.1.1.35, 1.1.1.211), encoded by HSD17B10 or HADHA or HADH.
- 3-oxoeicosanoyl-CoA + CoA -> acetyl-CoA + stearoyl-CoA in the mitochondria. Acetyl Coenzyme A C-Acyltransferase (EC 2.3.1.16, 1.1.1.211), encoded by HADHA or HADHB or ACAA2.
- FAD + stearoyl-CoA -> (2E)-octadecenoyl-CoA + FADH2 in the mitochondria. Medium-Chain Acyl Coenzyme A Dehydrogenase (EC 1.3.8.7, 1.3.8.8, 1.3.8.9, 1.3.99.-), encoded by ACADVL or ACADM or ACAD9.
- (2E)-octadecenoyl-CoA + H2O -> 3-hydroxyoctadecanoyl-CoA in the mitochondria. Enoyl Coenzyme A Hydratase (EC 4.2.1.17), encoded by HADHA or ECHS1.
- 3-hydroxyoctadecanoyl-CoA + NAD+ -> 3-oxooctadecanoyl-CoA + H+ + NADH in the mitochondria. 3-Hydroxyacyl Coenzyme A Dehydrogenase (EC 1.1.1.35, 1.1.1.211), encoded by HSD17B10 or HADHA or HADH.
- 3-oxooctadecanoyl-CoA + CoA -> acetyl-CoA + palmitoyl-CoA in the mitochondria. HMR_3118 (EC 2.3.1.16, 1.1.1.211), encoded by HADHA or HADHB or ACAA2.
- FAD + palmitoyl-CoA -> (2E)-hexadecenoyl-CoA + FADH2 in the mitochondria. HMR_3121 (EC 1.3.8.7, 1.3.8.8, 1.3.8.9, 1.3.99.-), encoded by ACADVL or ACADM or ACAD9.
- (2E)-hexadecenoyl-CoA + H2O -> (S)-3-hydroxyhexadecanoyl-CoA in the mitochondria. HMR_3122 (EC 4.2.1.17), encoded by HADHA or ECHS1.
- (S)-3-hydroxyhexadecanoyl-CoA + NAD+ -> 3-oxopalmitoyl-CoA + H+ + NADH in the mitochondria. HMR_3123 (EC 1.1.1.35, 1.1.1.211), encoded by HSD17B10 or HADHA or HADH.
- 3-oxopalmitoyl-CoA + CoA -> acetyl-CoA + myristoyl-CoA in the mitochondria. HMR_3125 (EC 2.3.1.16, 1.1.1.211), encoded by HADHA or HADHB or ACAA2.
- FAD + myristoyl-CoA -> (2E)-tetradecenoyl-CoA + FADH2 in the mitochondria. Medium-Chain Acyl Coenzyme A Dehydrogenase (EC 1.3.8.7, 1.3.8.8, 1.3.8.9, 1.3.99.-), encoded by ACADVL or ACADM or ACAD9.
- (2E)-tetradecenoyl-CoA + H2O -> (S)-3-hydroxytetradecanoyl-CoA in the mitochondria. HMR_3129 (EC 4.2.1.17), encoded by HADHA or ECHS1.
- (S)-3-hydroxytetradecanoyl-CoA + NAD+ -> 3-oxotetradecanoyl-CoA + H+ + NADH in the mitochondria. HMR_3130 (EC 1.1.1.35, 1.1.1.211), encoded by HSD17B10 or HADHA or HADH.
- 3-oxotetradecanoyl-CoA + CoA -> acetyl-CoA + lauroyl-CoA in the mitochondria. HMR_3132 (EC 2.3.1.16, 1.1.1.211), encoded by HADHA or HADHB or ACAA2.
- FAD + lauroyl-CoA -> (2E)-dodecenoyl-CoA + FADH2 in the mitochondria. HMR_3135 (EC 1.3.8.7, 1.3.8.8, 1.3.8.9, 1.3.99.-), encoded by ACADVL or ACADM or ACAD9.
- (2E)-dodecenoyl-CoA + H2O -> (S)-3-hydroxydodecanoyl-CoA in the mitochondria. HMR_3136 (EC 4.2.1.17), encoded by HADHA or ECHS1.
- (S)-3-hydroxydodecanoyl-CoA + NAD+ -> 3-oxododecanoyl-CoA + H+ + NADH in the mitochondria. HMR_3137 (EC 1.1.1.35, 1.1.1.211), encoded by HSD17B10 or HADHA or HADH.
- 3-oxododecanoyl-CoA + CoA -> acetyl-CoA + decanoyl-CoA in the mitochondria. HMR_3139 (EC 2.3.1.16, 1.1.1.211), encoded by HADHA or HADHB or ACAA2.
- decanoyl-CoA + FAD -> (2E)-decenoyl-CoA + FADH2 in the mitochondria. HMR_3142 (EC 1.3.8.7, 1.3.99.-), encoded by ACADM or ACAD9.
- (2E)-decenoyl-CoA + H2O -> (S)-hydroxydecanoyl-CoA in the mitochondria. HMR_3143 (EC 4.2.1.17), encoded by HADHA or ECHS1.
- (S)-hydroxydecanoyl-CoA + NAD+ -> 3-oxodecanoyl-CoA + H+ + NADH in the mitochondria. HMR_3144 (EC 1.1.1.35, 1.1.1.211), encoded by HSD17B10 or HADHA or HADH.
- 3-oxodecanoyl-CoA + CoA -> acetyl-CoA + octanoyl-CoA in the mitochondria. HMR_3146 (EC 2.3.1.16, 1.1.1.211), encoded by HADHA or HADHB or ACAA2.
- FAD + octanoyl-CoA -> (2E)-octenoyl-CoA + FADH2 in the mitochondria. Medium-Chain Acyl Coenzyme A Dehydrogenase (EC 1.3.8.7, 1.3.99.-), encoded by ACADM or ACAD9.
- (2E)-octenoyl-CoA + H2O -> (S)-hydroxyoctanoyl-CoA in the mitochondria. HMR_3150 (EC 4.2.1.17), encoded by HADHA or ECHS1.
- (S)-hydroxyoctanoyl-CoA + NAD+ -> 3-oxooctanoyl-CoA + H+ + NADH in the mitochondria. HMR_3151 (EC 1.1.1.35, 1.1.1.211), encoded by HSD17B10 or HADHA or HADH.
- 3-oxooctanoyl-CoA + CoA -> acetyl-CoA + hexanoyl-CoA in the mitochondria. HMR_3153 (EC 2.3.1.16, 1.1.1.211), encoded by HADHA or HADHB or ACAA2.
- FAD + hexanoyl-CoA -> (2E)-hexenoyl-CoA + FADH2 in the mitochondria. HMR_3156 (EC 1.3.8.5), encoded by ACADSB.
- (2E)-hexenoyl-CoA + H2O -> (S)-hydroxyhexanoyl-CoA in the mitochondria. HMR_3157 (EC 4.2.1.17), encoded by HADHA or ECHS1.
- (S)-hydroxyhexanoyl-CoA + NAD+ -> 3-oxohexanoyl-CoA + H+ + NADH in the mitochondria. HMR_3158 (EC 1.1.1.35, 1.1.1.211), encoded by HSD17B10 or HADHA or HADH.
- 3-oxohexanoyl-CoA + CoA -> acetyl-CoA + butyryl-CoA in the mitochondria. HMR_3160 (EC 2.3.1.16, 1.1.1.211), encoded by HADHA or HADHB or ACAA2.
- (9E)-tetradecenoyl-CoA + 6 CoA + 5 FAD + 6 H2O + 6 NAD+ -> 7 acetyl-CoA + 5 FADH2 + 6 H+ + 6 NADH in the mitochondria. Enoyl Coenzyme A Hydratase (EC 4.2.1.17, 1.1.1.35, 1.1.1.211, 1.3.8.7, 1.3.8.8, 1.3.8.9, 2.3.1.16), encoded by ACAA1 or HSD17B10 or ACADVL or HADHA or ACADM or ECHS1 or HADHB or HADH or ACAA2 or ACAD9.
- (13Z)-octadecenoyl-CoA + 8 CoA + 7 FAD + 8 H2O + 8 NAD+ -> 9 acetyl-CoA + 7 FADH2 + 8 H+ + 8 NADH in the mitochondria. Enoyl Coenzyme A Hydratase (EC 4.2.1.17, 1.1.1.35, 1.1.1.211, 1.3.8.7, 1.3.8.8, 1.3.8.9, 2.3.1.16), encoded by ACAA1 or HSD17B10 or ACADVL or HADHA or ACADM or ECHS1 or HADHB or HADH or ACAA2 or ACAD9.
- (9E)-octadecenoyl-CoA + 8 CoA + 7 FAD + 8 H2O + 8 NAD+ -> 9 acetyl-CoA + 7 FADH2 + 8 H+ + 8 NADH in the mitochondria. Enoyl Coenzyme A Hydratase (EC 4.2.1.17, 1.1.1.35, 1.1.1.211, 1.3.8.7, 1.3.8.8, 1.3.8.9, 2.3.1.16), encoded by ACAA1 or HSD17B10 or ACADVL or HADHA or ACADM or ECHS1 or HADHB or HADH or ACAA2 or ACAD9.
- (7Z)-octadecenoyl-CoA + 8 CoA + 7 FAD + 8 H2O + 8 NAD+ -> 9 acetyl-CoA + 7 FADH2 + 8 H+ + 8 NADH in the mitochondria. Enoyl Coenzyme A Hydratase (EC 4.2.1.17, 1.1.1.35, 1.1.1.211, 1.3.8.7, 1.3.8.8, 1.3.8.9, 2.3.1.16), encoded by ACAA1 or HSD17B10 or ACADVL or HADHA or ACADM or ECHS1 or HADHB or HADH or ACAA2 or ACAD9.
- (6Z,9Z)-octadecadienoyl-CoA + 8 CoA + 6 FAD + 8 H2O + 8 NAD+ -> 9 acetyl-CoA + 6 FADH2 + 8 H+ + 8 NADH in the mitochondria. Enoyl Coenzyme A Hydratase (EC 4.2.1.17, 1.1.1.35, 1.1.1.211, 1.3.8.7, 1.3.8.8, 1.3.8.9, 2.3.1.16), encoded by ACAA1 or HSD17B10 or ACADVL or HADHA or ACADM or ECHS1 or HADHB or HADH or ACAA2 or ACAD9.
- 9-eicosenoyl-CoA + 9 CoA + 8 FAD + 9 H2O + 9 NAD+ -> 10 acetyl-CoA + 8 FADH2 + 9 H+ + 9 NADH in the mitochondria. Enoyl Coenzyme A Hydratase (EC 4.2.1.17, 1.1.1.35, 1.1.1.211, 1.3.8.7, 1.3.8.8, 1.3.8.9, 2.3.1.16), encoded by ACAA1 or HSD17B10 or ACADVL or HADHA or ACADM or ECHS1 or HADHB or HADH or ACAA2 or ACAD9.
- (8Z,11Z)-eicosadienoyl-CoA + 9 CoA + 7 FAD + 9 H2O + 9 NAD+ -> 10 acetyl-CoA + 7 FADH2 + 9 H+ + 9 NADH in the mitochondria. Enoyl Coenzyme A Hydratase (EC 4.2.1.17, 1.1.1.35, 1.1.1.211, 1.3.8.7, 1.3.8.8, 1.3.8.9, 2.3.1.16), encoded by ACAA1 or HSD17B10 or ACADVL or HADHA or ACADM or ECHS1 or HADHB or HADH or ACAA2 or ACAD9.
- (5Z,8Z,11Z)-eicosatrienoyl-CoA + 9 CoA + 6 FAD + 9 H2O + 9 NAD+ -> 10 acetyl-CoA + 6 FADH2 + 9 H+ + 9 NADH in the mitochondria. Enoyl Coenzyme A Hydratase (EC 4.2.1.17, 1.1.1.35, 1.1.1.211, 1.3.8.7, 1.3.8.8, 1.3.8.9, 2.3.1.16), encoded by ACAA1 or HSD17B10 or ACADVL or HADHA or ACADM or ECHS1 or HADHB or HADH or ACAA2 or ACAD9.
- (11Z)-docosenoyl-CoA + 10 CoA + 9 FAD + 10 H2O + 10 NAD+ -> 11 acetyl-CoA + 9 FADH2 + 10 H+ + 10 NADH in the mitochondria. Enoyl Coenzyme A Hydratase (EC 4.2.1.17, 1.1.1.35, 1.1.1.211, 1.3.8.7, 1.3.8.8, 1.3.8.9, 2.3.1.16), encoded by ACAA1 or HSD17B10 or ACADVL or HADHA or ACADM or ECHS1 or HADHB or HADH or ACAA2 or ACAD9.
- (7Z,10Z,13Z,16Z)-docosatetraenoyl-CoA + 10 CoA + 6 FAD + 10 H2O + 10 NAD+ -> 11 acetyl-CoA + 6 FADH2 + 10 H+ + 10 NADH in the mitochondria. Enoyl Coenzyme A Hydratase (EC 4.2.1.17, 1.1.1.35, 1.1.1.211, 1.3.8.7, 1.3.8.8, 1.3.8.9, 2.3.1.16), encoded by ACAA1 or HSD17B10 or ACADVL or HADHA or ACADM or ECHS1 or HADHB or HADH or ACAA2 or ACAD9.
- (4Z,7Z,10Z,13Z,16Z)-docosapentaenoyl-CoA + 10 CoA + 5 FAD + 10 H2O + 10 NAD+ -> 11 acetyl-CoA + 5 FADH2 + 10 H+ + 10 NADH in the mitochondria. Enoyl Coenzyme A Hydratase (EC 4.2.1.17, 1.1.1.35, 1.1.1.211, 1.3.8.7, 1.3.8.8, 1.3.8.9, 2.3.1.16), encoded by ACAA1 or HSD17B10 or ACADVL or HADHA or ACADM or ECHS1 or HADHB or HADH or ACAA2 or ACAD9.
- (11Z,14Z)-eicosadienoyl-CoA + 9 CoA + 7 FAD + 9 H2O + 9 NAD+ -> 10 acetyl-CoA + 7 FADH2 + 9 H+ + 9 NADH in the mitochondria. Enoyl Coenzyme A Hydratase (EC 4.2.1.17, 1.1.1.35, 1.1.1.211, 1.3.8.7, 1.3.8.8, 1.3.8.9, 2.3.1.16), encoded by ACAA1 or HSD17B10 or ACADVL or HADHA or ACADM or ECHS1 or HADHB or HADH or ACAA2 or ACAD9.
- (13Z,16Z)-docosadienoyl-CoA + 10 CoA + 8 FAD + 10 H2O + 10 NAD+ -> 11 acetyl-CoA + 8 FADH2 + 10 H+ + 10 NADH in the mitochondria. Enoyl Coenzyme A Hydratase (EC 4.2.1.17, 1.1.1.35, 1.1.1.211, 1.3.8.7, 1.3.8.8, 1.3.8.9, 2.3.1.16), encoded by ACAA1 or HSD17B10 or ACADVL or HADHA or ACADM or ECHS1 or HADHB or HADH or ACAA2 or ACAD9.
- 10,13,16-docosatrienoyl-CoA + 10 CoA + 7 FAD + 10 H2O + 10 NAD+ -> 11 acetyl-CoA + 7 FADH2 + 10 H+ + 10 NADH in the mitochondria. Enoyl Coenzyme A Hydratase (EC 4.2.1.17, 1.1.1.35, 1.1.1.211, 1.3.8.7, 1.3.8.8, 1.3.8.9, 2.3.1.16), encoded by ACAA1 or HSD17B10 or ACADVL or HADHA or ACADM or ECHS1 or HADHB or HADH or ACAA2 or ACAD9.
- 8 CoA + 5 FAD + 8 H2O + linolenoyl-CoA + 8 NAD+ -> 9 acetyl-CoA + 5 FADH2 + 8 H+ + 8 NADH in the mitochondria. Enoyl Coenzyme A Hydratase (EC 4.2.1.17, 1.1.1.35, 1.1.1.211, 1.3.8.7, 1.3.8.8, 1.3.8.9, 2.3.1.16), encoded by ACAA1 or HSD17B10 or ACADVL or HADHA or ACADM or ECHS1 or HADHB or HADH or ACAA2 or ACAD9.
- (6Z,9Z,12Z,15Z)-octadecatetraenoyl-CoA + 8 CoA + 4 FAD + 8 H2O + 8 NAD+ -> 9 acetyl-CoA + 4 FADH2 + 8 H+ + 8 NADH in the mitochondria. Enoyl Coenzyme A Hydratase (EC 4.2.1.17, 1.1.1.35, 1.1.1.211, 1.3.8.7, 1.3.8.8, 1.3.8.9, 2.3.1.16), encoded by ACAA1 or HSD17B10 or ACADVL or HADHA or ACADM or ECHS1 or HADHB or HADH or ACAA2 or ACAD9.
- (8Z,11Z,14Z,17Z)-eicosatetraenoyl-CoA + 9 CoA + 5 FAD + 9 H2O + 9 NAD+ -> 10 acetyl-CoA + 5 FADH2 + 9 H+ + 9 NADH in the mitochondria. Enoyl Coenzyme A Hydratase (EC 4.2.1.17, 1.1.1.35, 1.1.1.211, 1.3.8.7, 1.3.8.8, 1.3.8.9, 2.3.1.16), encoded by ACAA1 or HSD17B10 or ACADVL or HADHA or ACADM or ECHS1 or HADHB or HADH or ACAA2 or ACAD9.
- (5Z,8Z,11Z,14Z,17Z)-eicosapentaenoyl-CoA + 9 CoA + 4 FAD + 9 H2O + 9 NAD+ -> 10 acetyl-CoA + 4 FADH2 + 9 H+ + 9 NADH in the mitochondria. Enoyl Coenzyme A Hydratase (EC 4.2.1.17, 1.1.1.35, 1.1.1.211, 1.3.8.7, 1.3.8.8, 1.3.8.9, 2.3.1.16), encoded by ACAA1 or HSD17B10 or ACADVL or HADHA or ACADM or ECHS1 or HADHB or HADH or ACAA2 or ACAD9.
- (7Z,10Z,13Z,16Z,19Z)-docosapentaenoyl-CoA + 10 CoA + 5 FAD + 10 H2O + 10 NAD+ -> 11 acetyl-CoA + 5 FADH2 + 10 H+ + 10 NADH in the mitochondria. Enoyl Coenzyme A Hydratase (EC 4.2.1.17, 1.1.1.35, 1.1.1.211, 1.3.8.7, 1.3.8.8, 1.3.8.9, 2.3.1.16), encoded by ACAA1 or HSD17B10 or ACADVL or HADHA or ACADM or ECHS1 or HADHB or HADH or ACAA2 or ACAD9.
- (4Z,7Z,10Z,13Z,16Z,19Z)-docosahexaenoyl-CoA + 10 CoA + 4 FAD + 10 H2O + 10 NAD+ -> 11 acetyl-CoA + 4 FADH2 + 10 H+ + 10 NADH in the mitochondria. HMR_3430 (EC 4.2.1.17, 1.1.1.35, 1.1.1.211, 1.3.8.7, 1.3.8.8, 1.3.8.9, 2.3.1.16), encoded by ACAA1 or HSD17B10 or ACADVL or HADHA or ACADM or ECHS1 or HADHB or HADH or ACAA2 or ACAD9.
- (11Z,14Z,17Z)-eicosatrienoyl-CoA + 9 CoA + 6 FAD + 9 H2O + 9 NAD+ -> 10 acetyl-CoA + 6 FADH2 + 9 H+ + 9 NADH in the mitochondria. Enoyl Coenzyme A Hydratase (EC 4.2.1.17, 1.1.1.35, 1.1.1.211, 1.3.8.7, 1.3.8.8, 1.3.8.9, 2.3.1.16), encoded by ACAA1 or HSD17B10 or ACADVL or HADHA or ACADM or ECHS1 or HADHB or HADH or ACAA2 or ACAD9.
- 13,16,19-docosatrienoyl-CoA + 10 CoA + 7 FAD + 10 H2O + 10 NAD+ -> 11 acetyl-CoA + 7 FADH2 + 10 H+ + 10 NADH in the mitochondria. Enoyl Coenzyme A Hydratase (EC 4.2.1.17, 1.1.1.35, 1.1.1.211, 1.3.8.7, 1.3.8.8, 1.3.8.9, 2.3.1.16), encoded by ACAA1 or HSD17B10 or ACADVL or HADHA or ACADM or ECHS1 or HADHB or HADH or ACAA2 or ACAD9.
- 10,13,16,19-docosatetraenoyl-CoA + 10 CoA + 6 FAD + 10 H2O + 10 NAD+ -> 11 acetyl-CoA + 6 FADH2 + 10 H+ + 10 NADH in the mitochondria. Enoyl Coenzyme A Hydratase (EC 4.2.1.17, 1.1.1.35, 1.1.1.211, 1.3.8.7, 1.3.8.8, 1.3.8.9, 2.3.1.16), encoded by ACAA1 or HSD17B10 or ACADVL or HADHA or ACADM or ECHS1 or HADHB or HADH or ACAA2 or ACAD9.